A KEGG organism pathway
Organism: Sphingopyxis sp. PAMC25046 (Prokaryotes > Bacteria > Alphaproteobacteria > Sphingopyxis)
The steps and any description are KEGG's general ones. This genome's genes are matched to them by orthology.

Reactions:
trans-Cinnamate => cis-3-(3-Carboxyethenyl)-3,5-cyclohexadiene-1,2-diol. trans-Cinnamate + Oxygen + NADH + H+ <=> cis-3-(3-Carboxyethenyl)-3,5-cyclohexadiene-1,2-diol + NAD+ (R06783, EC 1.14.12.19). Catalysed by 3-phenylpropionate/trans-cinnamate dioxygenase ferredoxin reductase component: E5675_06150.
2-Hydroxy-2,4-pentadienoate => 4-Hydroxy-2-oxopentanoate. 2-Hydroxy-2,4-pentadienoate + H2O <=> 4-Hydroxy-2-oxopentanoate (R02601, EC 4.2.1.80). Catalysed by 2-keto-4-pentenoate hydratase: E5675_00725, E5675_06750.
2-(1,2-Epoxy-1,2-dihydrophenyl)acetyl-CoA <=> 2-Oxepin-2(3H)-ylideneacetyl-CoA (R09837, EC 5.3.3.18). Catalysed by 2-(1,2-epoxy-1,2-dihydrophenyl)acetyl-CoA isomerase: E5675_08590, E5675_10875.
3-Oxo-5,6-dehydrosuberyl-CoA => 5-Carboxy-2-pentenoyl-CoA. 3-Oxo-5,6-dehydrosuberyl-CoA + CoA <=> 5-Carboxy-2-pentenoyl-CoA + Acetyl-CoA (R09839, EC 2.3.1.223). Catalysed by 2-(1,2-epoxy-1,2-dihydrophenyl)acetyl-CoA isomerase: E5675_08590, E5675_10875.
5-Carboxy-2-pentenoyl-CoA => (3S)-3-Hydroxyadipyl-CoA. 5-Carboxy-2-pentenoyl-CoA + H2O <=> (3S)-3-Hydroxyadipyl-CoA (R06942, EC 4.2.1.17). Catalysed by enoyl-CoA hydratase: E5675_00780.
(3S)-3-Hydroxyadipyl-CoA => 3-Oxoadipyl-CoA. (3S)-3-Hydroxyadipyl-CoA + NAD+ <=> 3-Oxoadipyl-CoA + NADH + H+ (R06941, EC 1.1.1.157). Catalysed by 3-hydroxybutyryl-CoA dehydrogenase: E5675_00905.
Phenylpropanoate => cis-3-(Carboxy-ethyl)-3,5-cyclo-hexadiene-1,2-diol. Phenylpropanoate + Oxygen + NADH + H+ <=> cis-3-(Carboxy-ethyl)-3,5-cyclo-hexadiene-1,2-diol + NAD+ (R06782, EC 1.14.12.19). Catalysed by 3-phenylpropionate/trans-cinnamate dioxygenase ferredoxin reductase component: E5675_06150.
Phenylacetyl-CoA => Phenylacetic acid. Phenylacetyl-CoA + H2O <=> Phenylacetic acid + CoA (R09840, EC 3.1.2.-). Catalysed by acyl-CoA thioesterase: E5675_10460.
Phenylpyruvate <=> L-Phenylalanine. L-Phenylalanine + 2-Oxoglutarate <=> Phenylpyruvate + L-Glutamate (R00694, EC 2.6.1.1, 2.6.1.9). Catalysed by aspartate aminotransferase: E5675_03120, E5675_18035; histidinol-phosphate aminotransferase: E5675_21210.
Phenylpyruvate => 2-Hydroxyphenylacetate. Phenylpyruvate + Oxygen <=> 2-Hydroxyphenylacetate + CO2 (R01372, EC 1.13.11.27). Catalysed by 4-hydroxyphenylpyruvate dioxygenase: hppD (E5675_18735).
2-Phenylacetamide => Phenylacetic acid. 2-Phenylacetamide + H2O <=> Phenylacetic acid + Ammonia (R02540, EC 3.5.1.4). Catalysed by amidase: E5675_00295.
L-Phenylalanine => 2-Phenylacetamide. L-Phenylalanine + Oxygen <=> 2-Phenylacetamide + CO2 (R00698, EC 1.11.1.21). Catalysed by catalase-peroxidase: katG (E5675_05285).
L-Phenylalanine => L-Tyrosine. Tetrahydrobiopterin + L-Phenylalanine + Oxygen <=> Dihydrobiopterin + L-Tyrosine + H2O (R01795, EC 1.14.16.1). Catalysed by phenylalanine-4-hydroxylase: E5675_13140, E5675_18490.

Compounds on the reference map, across all species:
Pyruvate; Acetyl-CoA; Succinate; L-Phenylalanine; L-Tyrosine; Acetaldehyde; Succinyl-CoA; Fumarate; Phenylpyruvate; trans-Cinnamate; Benzoyl-CoA; Phenylacetyl-CoA; 2-Hydroxy-2,4-pentadienoate; Phenylacetaldehyde; 4-Hydroxyphenylacetate; 3-(2-Hydroxyphenyl)propanoate; trans-2-Hydroxycinnamate; alpha-Oxo-benzeneacetic acid; 3-Oxoadipyl-CoA; D-Phenylalanine; 2-Phenylacetamide; 2-Hydroxy-3-phenylpropenoate; N-Acetyl-L-phenylalanine; 4-Hydroxy-2-oxopentanoate; 3-(2,3-Dihydroxyphenyl)propanoate; Phenylacetylglutamine; 2-Hydroxy-6-oxonona-2,4-diene-1,9-dioate; Phenethylamine; 3-Hydroxyphenylacetate; Phenylacetylglycine; Phenyllactate; Phenylpropanoate; 2-Hydroxyphenylacetate; Phenylethyl alcohol; 2,6-Dihydroxyphenylacetate; Phenylacetic acid; 3-(3-Hydroxyphenyl)propanoic acid; cis-3-(Carboxy-ethyl)-3,5-cyclo-hexadiene-1,2-diol; trans-3-Hydroxycinnamate; cis-3-(3-Carboxyethenyl)-3,5-cyclohexadiene-1,2-diol; trans-2,3-Dihydroxycinnamate; 2-Hydroxy-6-ketononatrienedioate; 5-Carboxy-2-pentenoyl-CoA; (3S)-3-Hydroxyadipyl-CoA; Phenylglyoxylyl-CoA; 3-Oxo-5,6-dehydrosuberyl-CoA; 3-Oxo-5,6-dehydrosuberyl-CoA semialdehyde; 2-Oxepin-2(3H)-ylideneacetyl-CoA; 2-(1,2-Epoxy-1,2-dihydrophenyl)acetyl-CoA; Polyporic acid

This pathway is Phenylalanine metabolism - Sphingopyxis sp. PAMC25046.
KEGG pathway sphx00360
Class: Metabolism > Amino acid metabolism

Related pathways:
Glycolysis / Gluconeogenesis; Citrate cycle (TCA cycle); Tyrosine metabolism; Benzoate degradation; Phenylalanine, tyrosine and tryptophan biosynthesis; Styrene degradation
